Lipopolysaccharide biosynthesis in Thermotoga profunda AZM34c06
Subsystem of KBase model GCF_000828675.1, a genome-scale metabolic model of Thermotoga profunda AZM34c06. It holds 18 reactions.
The model file names no subsystems; reactions are grouped by the subsystem or pathway that their identifiers have in BiGG, VMH, KEGG or MetaCyc, so a group may be only a fragment of its pathway.

1. D-glycero-beta-D-manno-heptose-7-phosphate aldose-ketose-isomerase, EC 5.3.1.28
   Sedoheptulose7-phosphate -> D-Glycero-D-manno-heptose7-phosphate  (cytosol)

2. ATP:D-glycero-beta-D-manno-heptose 7-phosphate 1-phosphotransferase, EC 2.7.1.167
   ATP + D-Glycero-D-manno-heptose7-phosphate -> ADP + H+ + D-Glycero-D-manno-heptose1-7-bisphosphate  (cytosol)

3. D-glycero-beta-D-manno-heptose 1,7-bisphosphate 7-phosphohydrolase, EC 3.1.3.82
   H2O + D-Glycero-D-manno-heptose1-7-bisphosphate -> Phosphate + D-Glycero-D-manno-heptose1-phosphate  (cytosol)

4. ATP:D-glycero-beta-D-manno-heptose 1-phosphate adenylyltransferase, EC 2.7.7.70
   ATP + D-Glycero-D-manno-heptose1-phosphate -> PPi + ADP-D-glycero-D-manno-heptose  (cytosol)

5. ADP-D-glycero-D-manno-heptose 6-epimerase, EC 5.1.3.20
   ADP-D-glycero-D-manno-heptose -> ADP-L-glycero-D-manno-heptose  (cytosol)

6. (R)-3-Hydroxytetradecanoly-[acyl-carrier-protein]:UDP-N-acetyl-glucosamine 3-O-(3-hydroxytetradecanoyl)transferase, EC 2.3.1.129
   UDP-N-acetylglucosamine + H+ + HMA -> UDP-3-O-(beta-hydroxymyristoyl)-N-acetylglucosamine + ACP  (cytosol)

7. UDP-3-O-[(3R)-3-hydroxymyristoyl]-N-acetylglucosamine amidohydrolase, EC 3.5.1.108
   H2O + UDP-3-O-(beta-hydroxymyristoyl)-N-acetylglucosamine -> Acetate + UDP-3-O-(beta-hydroxymyristoyl)-D-glucosamine  (cytosol)

8. (3R)-3-hydroxymyristoyl-[acyl-carrier protein]:UDP-3-O-[(3R)-3-hydroxymyristoyl]-alpha-D-glucosamine N-acetyltransferase, EC 2.3.1.191
   UDP-3-O-(beta-hydroxymyristoyl)-D-glucosamine + HMA -> UDP-2,3-bis(3-hydroxytetradecanoyl)glucosamine + ACP  (cytosol)

9. UDP-2,3-bis[(3R)-3-hydroxymyristoyl]-alpha-D-glucosamine 2,3-bis[(3R)-3-hydroxymyristoyl]-beta-D-glucosaminyl 1-phosphate phosphohydrolase, EC 3.6.1.54
   H2O + UDP-2,3-bis(3-hydroxytetradecanoyl)glucosamine -> 2 H+ + UMP + Lipid X  (cytosol)

10. UDP-2,3-bis(3-hydroxytetradecanoyl)glucosamine:2,3-bis-(3-hydroxytetradecanoyl)-alpha-D-glucosaminyl-1-phosphate 2,3-bis(3-hydroxytetradecanoyl)-glucosaminyltransferase, EC 2.4.1.182
   UDP-2,3-bis(3-hydroxytetradecanoyl)glucosamine + Lipid X -> UDP + Lipid A disaccharide  (cytosol)

11. ATP:2,3,2',3'-tetrakis(3-hydroxytetradecanoyl)-D-glucosaminyl-beta-D-1,6-glucosaminyl-alpha-phosphate 4-O'-phosphotransferase, EC 2.7.1.130
   ATP + Lipid A disaccharide -> ADP + H+ + Lipid IV(A)  (cytosol)

12. CMP-3-deoxy-D-manno-oct-2-ulosonate:lipid IVA 3-deoxy-D-manno-oct-2-ulosonate transferase, EC 2.4.99.12
   CMP-KDO + Lipid IV(A) -> CMP + H+ + KDO-lipid IV(A)  (cytosol)

13. CMP-3-deoxy-D-manno-oct-2-ulosonate:(KDO)-lipid IVA 3-deoxy-D-manno-oct-2-ulosonate transferase, EC 2.4.99.13
   CMP-KDO + KDO-lipid IV(A) -> CMP + H+ + kdo2-lipid iva  (cytosol)

14. Endotoxin Synthesis (lauroyl transferase), EC 2.3.1.-, 2.3.1.241
   kdo2-lipid iva + Dodecanoyl-ACP -> Lauroyl-KDO2-lipid IV(A) + ACP  (cytosol)

15. Endotoxin Synthesis (myristoyl transferase), EC 2.3.1.-
   Lauroyl-KDO2-lipid IV(A) + Myristoyl-ACP -> kdo2-lipid a + ACP  (cytosol)

16. phosphoenolpyruvate:D-arabinose-5-phosphate C-(1-carboxyvinyl)transferase (phosphate-hydrolysing, 2-carboxy-2-oxoethyl-forming), EC 2.5.1.55, 4.1.2.16
   H2O + Phosphoenolpyruvate + D-Arabinose5-phosphate -> Phosphate + 3-Deoxy-D-manno-octulosonate8-phosphate  (cytosol)

17. 3-Deoxy-D-manno-octulosonate-8-phosphate 8-phosphohydrolase, EC 3.1.3.45
   H2O + 3-Deoxy-D-manno-octulosonate8-phosphate -> Phosphate + KDO  (cytosol)

18. CTP:3-deoxy-D-manno-octulosonate cytidylyltransferase, EC 2.7.7.38
   CTP + KDO -> PPi + H+ + CMP-KDO  (cytosol)